bin_19 (msysbio/microbetag): Vitamins and Cofactor Biosynthesis
Organism: an organism or community that the file does not name
6 reactions and 4 genes.
The model file names no subsystems; reactions are grouped by the subsystem or pathway that their identifiers have in BiGG, VMH, KEGG or MetaCyc, so a group may be only a fragment of its pathway.

- 4-Amino-5-hydroxymethyl-2-methylpyrimidine + CTP => 4-Amino-2-methyl-5-phosphomethylpyrimidine + CDP + H+ in the cytosol. Hydroxymethylpyrimidine kinase (CTP), encoded by c_000000000008_87847_88623__.
- 4-Amino-5-hydroxymethyl-2-methylpyrimidine + UTP => 4-Amino-2-methyl-5-phosphomethylpyrimidine + H+ + UDP in the cytosol. Hydroxymethylpyrimidine kinase (UTP), encoded by c_000000000008_87847_88623__.
- 4-Amino-5-hydroxymethyl-2-methylpyrimidine + GTP => 4-Amino-2-methyl-5-phosphomethylpyrimidine + GDP + H+ in the cytosol. Hydroxymethylpyrimidine kinase (GTP), encoded by c_000000000008_87847_88623__.
- FADH2 + H+ + 5,10-Methylenetetrahydrofolate => 5-Methyltetrahydrofolate + FAD in the cytosol. 5,10-methylenetetrahydrofolate reductase (FADH2) (EC 1.7.99.5), encoded by c_000000000255_65779_67617__.
- D-4'-Phosphopantothenate + CTP + L-Cysteine => N-((R)-4-Phosphopantothenoyl)-L-cysteine + CDP + H+ + Phosphate in the cytosol. Phosphopantothenate-cysteine ligase (EC 6.3.2.5), encoded by c_000000000003_643733_644281__.
- 3 FAD + Protoporphyrinogen IX => 3 FADH2 + Protoporphyrin in the cytosol. Protoporphyrinogen oxidase (anaerobic, FAD), encoded by c_000000000014_398834_400294__.

Genes: c_000000000008_87847_88623__, c_000000000255_65779_67617__, c_000000000003_643733_644281__, c_000000000014_398834_400294__